One subsystem of AGORA2 Salmonella enterica subsp enterica serovar Montevideo str 42N, a genome-scale metabolic model of Salmonella enterica subsp enterica serovar Montevideo str 42N, version 2.01: 4 reactions and 9 genes.

reaction | equation | compartment | EC | gene rule | PMID
geranyl-diphosphate diphosphate-lyase [(3R)-linalool-forming] | Geranyl diphosphate + Water ⇌ (3R)-Linalool + Diphosphate | cytosol | - | SEEM42N_RS44705 or WP_000424187.1 | -
geranial:NAD+ oxidoreductase | Water + Nicotinamide adenine dinucleotide + trans-Citral ⇌ Geranic acid + 2 proton + Nicotinamide adenine dinucleotide - reduced | cytosol | - | WP_001289141.1 or WP_000799940.1 or SEEM42N_RS44205 | -
3-hydroxy-5-methylhex-4-enoyl-CoA:NAD+ oxidoreductase | 3-Hydroxy-5-methylhex-4-enoyl-CoA + Nicotinamide adenine dinucleotide ⇌ 5-Methyl-3-oxo-4-hexenoyl-CoA + proton + Nicotinamide adenine dinucleotide - reduced | cytosol | - | SEEM42N_RS37700 or SEEM42N_RS24565 | -
3-hydroxy-3-(4-methylpent-3-en-1-yl)glutaryl-CoA acetate-lyase | 3-Hydroxy-3-(4-methylpent-3-en-1-yl)glutaryl-CoA ⇌ 7-Methyl-3-oxo-6-octenoyl-CoA + Acetate | cytosol | - | SEEM42N_RS26665 or WP_001029667.1 | -

Genes: SEEM42N_RS44705, WP_000424187.1, WP_001289141.1, WP_000799940.1, SEEM42N_RS44205, SEEM42N_RS37700, SEEM42N_RS24565, SEEM42N_RS26665, WP_001029667.1

Subsystem: Geraniol degradation